One subsystem of 1395589.3 (emmamglass/PATHGENN), a genome-scale metabolic model of Leptospira interrogans serovar Linhai str. 56609: 14 reactions and 19 genes.
The model file names no subsystems; reactions are grouped by the subsystem or pathway that their identifiers have in BiGG, VMH, KEGG or MetaCyc, so a group may be only a fragment of its pathway.
Gene identifiers with a prefix, such as lil:LA_0335, appear to be sequence matches in KEGG and can belong to other species.

1. Nad(P)(+) Transhydrogenase (B-Specific), EC 1.6.1.1, 1.6.1.2, 1.6.1.3
   NAD + NADPH ⇌ NADH + NADP  (cytosol)
   Genes: lil:LA_0335 or lil:LA_0052 or lil:LA_0334

2. NAD diphosphatase, EC 3.6.1.22, 3.6.1.9
   H2O + NAD → AMP + 2 H+ + Nicotinamide ribonucleotide  (cytosol)
   Genes: rme:Rmet_0810 or pdag:4362423_01603

3. Nicotinamide-D-ribonucleotide amidohydrolase, EC 3.5.1.42
   Nicotinamide ribonucleotide + H2O ⇌ NH3 + Nicotinate ribonucleotide  (cytosol)
   Genes: lis:LIL_12233

4. Nicotinate Phosphoribosyltransferase, EC 2.4.2.11
   Nicotinate ribonucleotide + PPi ⇌ PRPP + Niacin  (cytosol)
   Genes: aaxa:NCTC10138_01451

5. nicotinate:cytochrome 6-oxidoreductase (hydroxylating), EC 1.17.2.1
   2 Ferricytochrome + H2O + Niacin ⇌ 2 Ferrocytochrome + 6-Hydroxynicotinate + 2 H+  (cytosol)
   Genes: pts:CUJ90_21645

6. Deamino-NAD+ nucleotidohydrolase, EC 3.6.1.22, 3.6.1.9
   H2O + Deamido-NAD ⇌ AMP + 2 H+ + Nicotinate ribonucleotide  (cytosol)
   Genes: rme:Rmet_0810 or pdag:4362423_01603

7. Atp:Nicotinamide-Nucleotide Adenylyltransferase, Nucleus, EC 2.7.7.1, 2.7.7.18
   ATP + Nicotinate ribonucleotide → PPi + Deamido-NAD  (cytosol)
   Genes: lis:LIL_12860 or vbc:C5Q97_19795 or mfw:mflW37_3950

8. Nad(+) Synthase (Glutamine-Hydrolysing), EC 6.3.5.1
   Deamido-NAD + H2O + ATP + L-Glutamine → NAD + PPi + AMP + L-Glutamate + 2 H+  (cytosol)
   Genes: lis:LIL_12556

9. Nicotinate D-ribonucleotide phosphohydrolase, EC 3.1.3.5
   H2O + Nicotinate ribonucleotide → Nicotinate D-ribonucleoside + Phosphate  (cytosol)
   Genes: pib:BBD41_29180 or lis:LIL_13198

10. Atp:Nicotinamide-Nucleotide Adenylyltransferase, Nucleus, EC 2.7.7.1, 2.7.7.18
   ATP + Nicotinamide ribonucleotide ⇌ NAD + PPi  (cytosol)
   Genes: lis:LIL_12860 or vbc:C5Q97_19795 or mfw:mflW37_3950

11. Nicotinamide ribonucleotide phosphohydrolase, EC 3.1.3.5
   H2O + Nicotinamide ribonucleotide ⇌ N-Ribosylnicotinamide + Phosphate  (cytosol)
   Genes: pib:BBD41_29180 or lis:LIL_13198

12. Rxnbwi-19.X, EC 2.7.1.23
   ATP + NAD ⇌ NADP + ADP + H+  (cytosol)
   Genes: pcay:FRD00_27810 or afs:AFR_33235

13. L-Aspartate Oxidase, EC 1.4.3.16
   O2 + L-Aspartate → H2O2 + Iminoaspartate  (cytosol)
   Genes: lil:LA_1511

14. Quinolinate Synthase, EC 2.5.1.72
   Iminoaspartate + Glycerone-phosphate → Quinolinate + 2 H2O + Phosphate + H+  (cytosol)
   Genes: lis:LIL_13068 or saga:M5M_19155

Genes: lil:LA_0335, lil:LA_0052, lil:LA_0334, aaxa:NCTC10138_01451, lis:LIL_12556, pts:CUJ90_21645, lis:LIL_12233, rme:Rmet_0810, pdag:4362423_01603, lis:LIL_12860, vbc:C5Q97_19795, mfw:mflW37_3950, pcay:FRD00_27810, afs:AFR_33235, pib:BBD41_29180, lis:LIL_13198, lis:LIL_13068, saga:M5M_19155, lil:LA_1511

Subsystem: Nicotinate and nicotinamide metabolism